AGORA2 Staphylococcus aureus subsp aureus 122051: Transport, extracellular (part 1 of 2)
Organism: Staphylococcus aureus subsp aureus 122051
184 reactions and 143 genes.

1. 2-Oxobutanoate transport via proton symport, reversible
   2-Oxobutanoate [extracellular space] + H+ [extracellular space] <-> 2-Oxobutanoate [cytosol] + H+ [cytosol]

2. Acetaldehyde Reversible Transport
   Acetaldehyde [extracellular space] <-> Acetaldehyde [cytosol]

3. N-Acetyl-D-glucosamine transport via PEP:Pyr PTS, EC 2.7.1.69
   N-acetyl-D-glucosamine [extracellular space] + Phosphoenolpyruvate [cytosol] -> N-acetyl-D-glucosamine 6-phosphate(2-) [cytosol] + Pyruvate [cytosol]
   Genes: unknown gene and S122051_RS14385 and (S122051_RS12515 or S122051_RS05815) and (S122051_RS12515 or S122051_RS05815)

4. N-acetylneuraminic acid uptake via ABC transporter
   N-acetylneuraminate [extracellular space] + ATP [cytosol] + H2O [cytosol] -> N-acetylneuraminate [cytosol] + ADP [cytosol] + H+ [cytosol] + phosphate [cytosol]

5. R acetoin diffusion
   (R)-Acetoin [extracellular space] <-> (R)-Acetoin [cytosol]

6. acetate transporter
   Acetate [extracellular space] <-> Acetate [cytosol]

7. Adenosine Transport Cnt3
   Adenosine [extracellular space] + H+ [extracellular space] <-> Adenosine [cytosol] + H+ [cytosol]
   Genes: S122051_RS13025

8. 2-oxoglutarate reversible transport via symport
   2-Oxoglutarate [extracellular space] + H+ [extracellular space] <-> 2-Oxoglutarate [cytosol] + H+ [cytosol]
   Genes: S122051_RS13125

9. L-alanyl-L-aspartate transport via ABC system
   L-alanyl-L-aspartate [extracellular space] + ATP [cytosol] + H2O [cytosol] -> ADP [cytosol] + L-alanyl-L-aspartate [cytosol] + H+ [cytosol] + phosphate [cytosol]
   Genes: (S122051_RS15885 or S122051_RS08630) or (S122051_RS15875 or S122051_RS08620) or (S122051_RS15890 or S122051_RS08625) or S122051_RS06020 or (S122051_RS08640 or S122051_RS08635 or S122051_RS15895 or S122051_RS12900)

10. L-alanyl-L-glutamine transport via ABC system
   L-alanyl-L-glutamine [extracellular space] + ATP [cytosol] + H2O [cytosol] -> ADP [cytosol] + L-alanyl-L-glutamine [cytosol] + H+ [cytosol] + phosphate [cytosol]
   Genes: (S122051_RS15885 or S122051_RS08630) or (S122051_RS15875 or S122051_RS08620) or (S122051_RS15890 or S122051_RS08625) or S122051_RS06020 or (S122051_RS08640 or S122051_RS08635 or S122051_RS15895 or S122051_RS12900)

11. L-alanyl-L-glutamate transport via ABC system
   L-alanyl-L-glutamate [extracellular space] + ATP [cytosol] + H2O [cytosol] -> ADP [cytosol] + L-alanyl-L-glutamate [cytosol] + H+ [cytosol] + phosphate [cytosol]
   Genes: (S122051_RS08630 or S122051_RS15885) or (S122051_RS08620 or S122051_RS15875) or (S122051_RS08625 or S122051_RS15890) or S122051_RS06020 or (S122051_RS15895 or S122051_RS12900 or S122051_RS08635 or S122051_RS08640)

12. L-alanylglycine transport via ABC system
   L-alanylglycine [extracellular space] + ATP [cytosol] + H2O [cytosol] -> ADP [cytosol] + L-alanylglycine [cytosol] + H+ [cytosol] + phosphate [cytosol]
   Genes: (S122051_RS08630 or S122051_RS15885) or (S122051_RS08620 or S122051_RS15875) or (S122051_RS15890 or S122051_RS08625) or S122051_RS06020 or (S122051_RS12900 or S122051_RS15895 or S122051_RS08640 or S122051_RS08635)

13. L-alanyl-L-histidine transport via ABC system
   L-alanyl-L-histidine [extracellular space] + ATP [cytosol] + H2O [cytosol] -> ADP [cytosol] + L-alanyl-L-histidine [cytosol] + H+ [cytosol] + phosphate [cytosol]
   Genes: (S122051_RS15885 or S122051_RS08630) or (S122051_RS08620 or S122051_RS15875) or (S122051_RS15890 or S122051_RS08625) or S122051_RS06020 or (S122051_RS08635 or S122051_RS08640 or S122051_RS15895 or S122051_RS12900)

14. L-alanyl-L-leucine transport via ABC system
   L-alanyl-L-leucine [extracellular space] + ATP [cytosol] + H2O [cytosol] -> ADP [cytosol] + L-alanyl-L-leucine [cytosol] + H+ [cytosol] + phosphate [cytosol]
   Genes: (S122051_RS15885 or S122051_RS08630) or (S122051_RS08620 or S122051_RS15875) or (S122051_RS08625 or S122051_RS15890) or S122051_RS06020 or (S122051_RS12900 or S122051_RS15895 or S122051_RS08635 or S122051_RS08640)

15. Transport of Alanine via Pat4
   L-alanine [extracellular space] <-> L-alanine [cytosol]
   Genes: 1137131.3.378.peg or 1137131.3.1637.peg

16. L-alanyl-L-threonine transport via ABC system
   L-alanyl-L-threonine [extracellular space] + ATP [cytosol] + H2O [cytosol] -> ADP [cytosol] + L-alanyl-L-threonine [cytosol] + H+ [cytosol] + phosphate [cytosol]
   Genes: (S122051_RS08630 or S122051_RS15885) or (S122051_RS15875 or S122051_RS08620) or (S122051_RS08625 or S122051_RS15890) or S122051_RS06020 or (S122051_RS15895 or S122051_RS12900 or S122051_RS08640 or S122051_RS08635)

17. L-alanine transport in via proton symport
   L-alanine [extracellular space] + H+ [extracellular space] -> L-alanine [cytosol] + H+ [cytosol]
   Genes: S122051_RS16580

18. Alanine-Sodium Symporter
   L-alanine [extracellular space] + Sodium [extracellular space] -> L-alanine [cytosol] + Sodium [cytosol]
   Genes: S122051_RS14735

19. arbutin transport via PEP:Pyr PTS
   Arbutin [extracellular space] + Phosphoenolpyruvate [cytosol] -> Arbutin 6-phosphate [cytosol] + Pyruvate [cytosol]
   Genes: unknown genes and S122051_RS14385 and unknown genes

20. L-arabinose transport via ABC system, EC 3.6.3.17
   L-arabinose [extracellular space] + ATP [cytosol] + H2O [cytosol] -> ADP [cytosol] + L-arabinose [cytosol] + H+ [cytosol] + phosphate [cytosol]
   Genes: S122051_RS13555

21. arsenobetaine transport in via ABC system
   Arsenobetaine [extracellular space] + ATP [cytosol] + H2O [cytosol] -> ADP [cytosol] + Arsenobetaine [cytosol] + H+ [cytosol] + phosphate [cytosol]
   Genes: unknown gene and S122051_RS08165 and unknown gene

22. arsenobetaine transport in via proton symport
   Arsenobetaine [extracellular space] + H+ [extracellular space] <-> Arsenobetaine [cytosol] + H+ [cytosol]
   Genes: S122051_RS16545 or S122051_RS08800

23. arsenite transport via diffusion
   arsenite [extracellular space] <-> arsenite [cytosol]
   Genes: S122051_RS12750

24. Arsenate transport via permease
   arsenate [extracellular space] <-> arsenate [cytosol]
   Genes: S122051_RS12750

25. L-aspartate transport via ABC system, EC 3.6.3.21
   L-aspartate [extracellular space] + ATP [cytosol] + H2O [cytosol] -> ADP [cytosol] + L-aspartate [cytosol] + H+ [cytosol] + phosphate [cytosol]
   Genes: unknown genes and S122051_RS06650

26. L-aspartate reversible transport via proton symport
   L-aspartate [extracellular space] + H+ [extracellular space] <-> L-aspartate [cytosol] + H+ [cytosol]
   Genes: S122051_RS07690

27. Biotin transport via ABC system
   ATP [cytosol] + Biotin [extracellular space] + H2O [cytosol] -> ADP [cytosol] + Biotin [cytosol] + H+ [cytosol] + phosphate [cytosol]

28. Benzamide transport via proton symport
   Benzamide [extracellular space] + H+ [extracellular space] <-> Benzamide [cytosol] + H+ [cytosol]

29. beta-glucuronidase reaction product export Benzoate
   benzoate [cytosol] -> benzoate [extracellular space]

30. Calcium transport via proton antiport, irreversible
   calcium(2+) [extracellular space] + H+ [cytosol] -> calcium(2+) [cytosol] + H+ [extracellular space]

31. cadmium transport out via ABC system, EC 3.6.3.3, 3.6.3.46
   ATP [cytosol] + Cadmium [cytosol] + H2O [cytosol] -> ADP [cytosol] + Cadmium [extracellular space] + H+ [cytosol] + phosphate [cytosol]
   Genes: S122051_RS08995

32. L-cysteinylglycine transport via ABC system
   ATP [cytosol] + L-cysteinylglycine [extracellular space] + H2O [cytosol] -> ADP [cytosol] + L-cysteinylglycine [cytosol] + H+ [cytosol] + phosphate [cytosol]
   Genes: (S122051_RS08630 or S122051_RS15885) or (S122051_RS08620 or S122051_RS15875) or (S122051_RS15890 or S122051_RS08625) or S122051_RS06020 or (S122051_RS15895 or S122051_RS12900 or S122051_RS08635 or S122051_RS08640)

33. choline transport via ABC system
   ATP [cytosol] + Choline [extracellular space] + H2O [cytosol] -> ADP [cytosol] + Choline [cytosol] + H+ [cytosol] + phosphate [cytosol]
   Genes: (S122051_RS06110 and S122051_RS06125 and S122051_RS06120 and S122051_RS06115) or S122051_RS08160

34. choline transport via proton symport, reversible
   Choline [extracellular space] + H+ [extracellular space] <-> Choline [cytosol] + H+ [cytosol]
   Genes: S122051_RS13045

35. Choline ABC transport
   ATP [cytosol] + Choline sulfate [extracellular space] + H2O [cytosol] -> ADP [cytosol] + Choline sulfate [cytosol] + H+ [cytosol] + phosphate [cytosol]
   Genes: S122051_RS06115 and S122051_RS06120 and S122051_RS06125 and S122051_RS06110

36. CO2 Transporter via Diffusion
   CO2 [extracellular space] <-> CO2 [cytosol]

37. cobalt transport in/out via permease (no H+)
   Co2+ [cytosol] <-> Co2+ [extracellular space]
   Genes: S122051_RS07660 or S122051_RS14855

38. L-carnitine transport via ABC system
   ATP [cytosol] + L-Carnitine [extracellular space] + H2O [cytosol] -> ADP [cytosol] + L-Carnitine [cytosol] + H+ [cytosol] + phosphate [cytosol]
   Genes: S122051_RS06110 and S122051_RS06125 and S122051_RS06120 and S122051_RS06115

39. Crotono-betaine ABC transport
   ATP [cytosol] + crotonobetaine [extracellular space] + H2O [cytosol] -> ADP [cytosol] + crotonobetaine [cytosol] + H+ [cytosol] + phosphate [cytosol]
   Genes: unknown gene and S122051_RS08165 and unknown gene

40. L-cysteine reversible transport via proton symport
   L-cysteine [extracellular space] + H+ [extracellular space] <-> L-cysteine [cytosol] + H+ [cytosol]

41. cytidine transport in via proton symport
   Cytidine [extracellular space] + H+ [extracellular space] -> Cytidine [cytosol] + H+ [cytosol]
   Genes: S122051_RS13025

42. Cytidine Transport in via Sodium Symport
   Cytidine [extracellular space] + Sodium [extracellular space] -> Cytidine [cytosol] + Sodium [cytosol]
   Genes: S122051_RS16945

43. diacetyl transport out via proton antiport
   Diacetyl [cytosol] + H+ [extracellular space] -> Diacetyl [extracellular space] + H+ [cytosol]

44. deoxyadenosine transport in via proton symport reversible
   2-deoxyadenosine [extracellular space] + H+ [extracellular space] <-> 2-deoxyadenosine [cytosol] + H+ [cytosol]
   Genes: S122051_RS13025 and unknown gene

45. D-Alanine Transport via Proton Symport
   D-alanine [extracellular space] + H+ [extracellular space] <-> D-alanine [cytosol] + H+ [cytosol]
   Genes: (S122051_RS12370 or S122051_RS06165) or S122051_RS16580 or ((S122051_RS12370 or S122051_RS06165) and unknown gene)

46. deoxycytidine transport in via proton symport reversible
   Deoxycytidine [extracellular space] + H+ [extracellular space] <-> Deoxycytidine [cytosol] + H+ [cytosol]
   Genes: S122051_RS13025

47. Gemcitabine (2,2-difluorodeoxycytidine) Purine nucleoside ABC transporter
   ATP [cytosol] + Gemcitabine [extracellular space] + H2O [cytosol] -> ADP [cytosol] + Gemcitabine [cytosol] + H+ [cytosol] + phosphate [cytosol]

48. 2,2-Difluorodeoxyuridine export
   2,2-Difluorodeoxyuridine [cytosol] -> 2,2-Difluorodeoxyuridine [extracellular space]

49. deoxyguanosine transport in via proton symport
   Deoxyguanosine [extracellular space] + H+ [extracellular space] -> Deoxyguanosine [cytosol] + H+ [cytosol]
   Genes: S122051_RS13025

50. deoxyinosine transport in via proton symport
   Deoxyinosine [extracellular space] + H+ [extracellular space] -> Deoxyinosine [cytosol] + H+ [cytosol]
   Genes: S122051_RS13025

51. Deoxyribose transport via ABC system
   ATP [cytosol] + 2-deoxy-D-ribose [extracellular space] + H2O [cytosol] -> ADP [cytosol] + 2-deoxy-D-ribose [cytosol] + H+ [cytosol] + phosphate [cytosol]
   Genes: unknown genes and S122051_RS16635

52. d_Serine transport via proton symport
   H+ [extracellular space] + D-serine [extracellular space] <-> H+ [cytosol] + D-serine [cytosol]
   Genes: S122051_RS12370 or S122051_RS06165

53. deoxyuridine transport in via proton symport
   Deoxyuridine [extracellular space] + H+ [extracellular space] -> Deoxyuridine [cytosol] + H+ [cytosol]
   Genes: S122051_RS13025

54. D-Lactate Transport via Proton Symport
   H+ [extracellular space] + D-lactate [extracellular space] <-> H+ [cytosol] + D-lactate [cytosol]

55. ethanol reversible transport via proton symport
   Ethanol [extracellular space] + H+ [extracellular space] <-> Ethanol [cytosol] + H+ [cytosol]

56. Fucose 1-phosphate transport via phosphate antiport
   L-Fucose 1-phosphate [extracellular space] + 2 phosphate [cytosol] <-> L-Fucose 1-phosphate [cytosol] + 2 phosphate [extracellular space]
   Genes: S122051_RS13515

57. iron (II) transport via ABC system
   ATP [cytosol] + Fe2+ [extracellular space] + H2O [cytosol] -> ADP [cytosol] + Fe2+ [cytosol] + H+ [cytosol] + phosphate [cytosol]
   Genes: S122051_RS05230 or S122051_RS08955

58. iron (III) transport via ABC system, EC 3.6.3.30
   ATP [cytosol] + Fe3+ [extracellular space] + H2O [cytosol] -> ADP [cytosol] + Fe3+ [cytosol] + H+ [cytosol] + phosphate [cytosol]

59. iron III transport
   Fe3+ [extracellular space] -> Fe3+ [cytosol]
   Genes: S122051_RS07305 and S122051_RS07300

60. Ferrichrome transport via ABC module
   ATP [cytosol] + Ferrichrome [extracellular space] + H2O [cytosol] -> ADP [cytosol] + Ferrichrome [cytosol] + H+ [cytosol] + phosphate [cytosol]
   Genes: (S122051_RS08095 and S122051_RS08100 and (S122051_RS08110 or S122051_RS08105)) or unknown genes and S122051_RS16075) or (S122051_RS08850 and S122051_RS08845) or (S122051_RS08840 or S122051_RS14610 or S122051_RS07160)

61. iron (III) dicitrate transport via ABC system
   ATP [cytosol] + 2 Citrate [extracellular space] + Fe3+ [extracellular space] + H2O [cytosol] -> ADP [cytosol] + 2 Citrate [cytosol] + Fe3+ [cytosol] + H+ [cytosol] + phosphate [cytosol]
   Genes: S122051_RS16255

62. formate transport in via proton symport
   Formate [extracellular space] + H+ [extracellular space] <-> Formate [cytosol] + H+ [cytosol]
   Genes: S122051_RS16900 or S122051_RS06355

63. D-fructose transport via PEP:Pyr PTS
   D-Fructose [extracellular space] + Phosphoenolpyruvate [cytosol] -> D-Fructose 1-phosphate [cytosol] + Pyruvate [cytosol]
   Genes: unknown gene and S122051_RS14385 and S122051_RS08270 and S122051_RS08270 and S122051_RS08270

64. Glucose-6-phosphate transport via phosphate antiport
   D-Glucose 6-phosphate [extracellular space] + 2 phosphate [cytosol] -> D-Glucose 6-phosphate [cytosol] + 2 phosphate [extracellular space]
   Genes: S122051_RS13515

65. Galactitol transport via PEP:Pyr PTS
   galactitol [extracellular space] + Phosphoenolpyruvate [cytosol] -> Galactitol 1-phosphate [cytosol] + Pyruvate [cytosol]
   Genes: S122051_RS07185 and S122051_RS14385 and unknown gene and S122051_RS14960 and S122051_RS14965

66. D-galactose transport via ABC system, EC 3.6.3.17
   ATP [cytosol] + D-Galactose [extracellular space] + H2O [cytosol] -> ADP [cytosol] + D-Galactose [cytosol] + H+ [cytosol] + phosphate [cytosol]

67. D-glucosamine transport via PEP:Pyr PTS
   D-Glucosamine [extracellular space] + Phosphoenolpyruvate [cytosol] -> D-Glucosamine 6-phosphate [cytosol] + Pyruvate [cytosol]
   Genes: S122051_RS14385 and unknown gene

68. gbbtn[c] ABC transport
   ATP [cytosol] + gamma-butyrobetaine [extracellular space] + H2O [cytosol] -> ADP [cytosol] + gamma-butyrobetaine [cytosol] + H+ [cytosol] + phosphate [cytosol]
   Genes: unknown gene and S122051_RS08165 and unknown gene

69. D-gluconate transport via proton symport, reversible
   D-gluconate [extracellular space] + H+ [extracellular space] <-> D-gluconate [cytosol] + H+ [cytosol]
   Genes: S122051_RS07965

70. D-glucose transport via ABC system, EC 3.6.3.17
   ATP [cytosol] + D-glucose [extracellular space] + H2O [cytosol] -> ADP [cytosol] + D-glucose [cytosol] + H+ [cytosol] + phosphate [cytosol]
   Genes: S122051_RS13555

71. D-glucose transport via PEP:Pyr PTS
   D-glucose [extracellular space] + Phosphoenolpyruvate [cytosol] -> D-Glucose 6-phosphate [cytosol] + Pyruvate [cytosol]
   Genes: ((S122051_RS13765 or S122051_RS07525) and (S122051_RS15585 or S122051_RS13765 or S122051_RS07525) and (S122051_RS13765 or S122051_RS07525)) or ((S122051_RS07525 or S122051_RS13765 or S122051_RS15585) and (S122051_RS07525 or S122051_RS13765) and S122051_RS14385 and unknown gene and (S122051_RS07525 or S122051_RS13765)) or (S122051_RS07200 and S122051_RS07200)

72. L-glutamine transport via ABC system, EC 3.6.3.21
   ATP [cytosol] + L-glutamine [extracellular space] + H2O [cytosol] -> ADP [cytosol] + L-glutamine [cytosol] + H+ [cytosol] + phosphate [cytosol]
   Genes: 1137131.3.468_25.peg or 1137131.3.685_24.peg

73. L-glutamate transport via ABC system, EC 3.6.3.21
   ATP [cytosol] + L-glutamate [extracellular space] + H2O [cytosol] -> ADP [cytosol] + L-glutamate [cytosol] + H+ [cytosol] + phosphate [cytosol]
   Genes: unknown genes and S122051_RS06650) or S122051_RS07715

74. L-glutamate transport via proton symport, reversible
   L-glutamate [extracellular space] + H+ [extracellular space] <-> L-glutamate [cytosol] + H+ [cytosol]
   Genes: S122051_RS07690

75. Glycyl-L-asparagine transport via ABC system
   ATP [cytosol] + Glycyl-L-asparagine [extracellular space] + H2O [cytosol] -> ADP [cytosol] + Glycyl-L-asparagine [cytosol] + H+ [cytosol] + phosphate [cytosol]
   Genes: (S122051_RS15885 or S122051_RS08630) or (S122051_RS15875 or S122051_RS08620) or (S122051_RS08625 or S122051_RS15890) or S122051_RS06020 or (S122051_RS08640 or S122051_RS08635 or S122051_RS15895 or S122051_RS12900)

76. Glycyl-L-aspartate transport via ABC system
   ATP [cytosol] + Glycyl-L-aspartate [extracellular space] + H2O [cytosol] -> ADP [cytosol] + Glycyl-L-aspartate [cytosol] + H+ [cytosol] + phosphate [cytosol]
   Genes: (S122051_RS15885 or S122051_RS08630) or (S122051_RS15875 or S122051_RS08620) or (S122051_RS08625 or S122051_RS15890) or S122051_RS06020 or (S122051_RS08640 or S122051_RS08635 or S122051_RS12900 or S122051_RS15895)

77. Glycine betaine transport via ABC system
   ATP [cytosol] + glycine betaine [extracellular space] + H2O [cytosol] -> ADP [cytosol] + glycine betaine [cytosol] + H+ [cytosol] + phosphate [cytosol]
   Genes: (S122051_RS08165 and unknown genes or S122051_RS08165

78. Glycine betaine transport via proton symport, reversible
   glycine betaine [extracellular space] + H+ [extracellular space] <-> glycine betaine [cytosol] + H+ [cytosol]
   Genes: S122051_RS16545 or S122051_RS08800

79. glycerol-3-phosphate transport in via proton symport irreversible
   Glycerol 3-phosphate [extracellular space] + H+ [extracellular space] -> Glycerol 3-phosphate [cytosol] + H+ [cytosol]
   Genes: S122051_RS07270

80. Gly-Cys ABC transporter
   ATP [cytosol] + Gly-Cys [extracellular space] + H2O [cytosol] -> ADP [cytosol] + Gly-Cys [cytosol] + H+ [cytosol] + phosphate [cytosol]
   Genes: (S122051_RS08630 or S122051_RS15885) or (S122051_RS08620 or S122051_RS15875) or (S122051_RS15890 or S122051_RS08625) or S122051_RS06020 or (S122051_RS12900 or S122051_RS15895 or S122051_RS08635 or S122051_RS08640)

81. Glycerol Transport via Channel
   Glycerol [cytosol] <-> Glycerol [extracellular space]
   Genes: S122051_RS10245

82. Glycyl-L-glutamine transport via ABC system
   ATP [cytosol] + Glycyl-L-glutamine [extracellular space] + H2O [cytosol] -> ADP [cytosol] + Glycyl-L-glutamine [cytosol] + H+ [cytosol] + phosphate [cytosol]
   Genes: (S122051_RS15885 or S122051_RS08630) or (S122051_RS15875 or S122051_RS08620) or (S122051_RS15890 or S122051_RS08625) or S122051_RS06020 or (S122051_RS12900 or S122051_RS15895 or S122051_RS08640 or S122051_RS08635)

83. Glycyl-L-glutamate transport via ABC system
   ATP [cytosol] + Glycyl-L-glutamate [extracellular space] + H2O [cytosol] -> ADP [cytosol] + Glycyl-L-glutamate [cytosol] + H+ [cytosol] + phosphate [cytosol]
   Genes: (S122051_RS15885 or S122051_RS08630) or (S122051_RS08620 or S122051_RS15875) or (S122051_RS08625 or S122051_RS15890) or S122051_RS06020 or (S122051_RS15895 or S122051_RS12900 or S122051_RS08635 or S122051_RS08640)

84. Transport of Glycylleucine by the Apical Pept1 Amino Acid Transporters
   Glycylleucine [extracellular space] + H+ [extracellular space] -> Glycylleucine [cytosol] + H+ [cytosol]
   Genes: (S122051_RS15885 or S122051_RS08630) or (S122051_RS15875 or S122051_RS08620) or (S122051_RS08625 or S122051_RS15890) or S122051_RS06020 or (S122051_RS12900 or S122051_RS15895 or S122051_RS08635 or S122051_RS08640)

85. Glycyl-L-methionine transport via ABC system
   ATP [cytosol] + Glycyl-L-methionine [extracellular space] + H2O [cytosol] -> ADP [cytosol] + Glycyl-L-methionine [cytosol] + H+ [cytosol] + phosphate [cytosol]
   Genes: (S122051_RS08630 or S122051_RS15885) or (S122051_RS15875 or S122051_RS08620) or (S122051_RS08625 or S122051_RS15890) or S122051_RS06020 or (S122051_RS15895 or S122051_RS12900 or S122051_RS08640 or S122051_RS08635)